AGORA2 Alistipes nov ERR2221392: Glycine, serine, alanine, and threonine metabolism
Organism: Alistipes nov ERR2221392
12 reactions and 16 genes.

1. aspartate-semialdehyde dehydrogenase, EC 1.2.1.11
   L-Aspartate 4-semialdehyde + NADP+ + phosphate <-> 4-Phospho-L-aspartate + H+ + NADPH  (cytosol)
   Genes: ERR2221392.contigs.RAST.CDS.2422
   MetaNetX MNXR832

2. aspartate kinase, EC 2.7.2.4
   L-aspartate + ATP <-> 4-Phospho-L-aspartate + ADP  (cytosol)
   Genes: ERR2221392.contigs.RAST.CDS.2415
   MetaNetX MNXR861

3. 3-Phospho-D-glycerateNAD+ 2-oxidoreductase, EC 1.1.1.95
   3-Phospho-D-glycerate + NAD+ <-> 3-phosphonatooxypyruvate(3-) + H+ + NADH  (cytosol)
   Genes: ERR2221392.contigs.RAST.CDS.973 or ERR2221392.contigs.RAST.CDS.538 or ERR2221392.contigs.RAST.CDS.218
   MetaNetX MNXR4184

4. Phosphoserine Transaminase, EC 2.6.1.52
   3-phosphonatooxypyruvate(3-) + L-glutamate -> 2-Oxoglutarate + O-Phospho-L-serine  (cytosol)
   Genes: ERR2221392.contigs.RAST.CDS.974
   Rhea 14332; KEGG R04173; MetaNetX MNXR103225

5. Phosphoserine Phosphatase (L-Serine), EC 3.1.3.3
   H2O + O-Phospho-L-serine -> phosphate + L-serine  (cytosol)
   Genes: ERR2221392.contigs.RAST.CDS.1024
   Rhea 21211; KEGG R00582; MetaNetX MNXR103260

6. Glycine Hydroxymethyltransferase, Reversible, EC 2.1.2.1
   L-serine + 5,6,7,8-Tetrahydrofolate <-> Glycine + H2O + 5,10-Methylenetetrahydrofolate  (cytosol)
   Genes: ERR2221392.contigs.RAST.CDS.2085
   Rhea 15484; KEGG R00945; MetaNetX MNXR100142

7. glycine-cleavage complex, EC 1.4.4.2
   Glycine + H+ + Lipoylprotein -> S-Aminomethyldihydrolipoylprotein + CO2  (cytosol)
   Genes: ERR2221392.contigs.RAST.CDS.2484
   MetaNetX MNXR55549

8. glycine cleavage complex, EC 2.1.2.10
   S-Aminomethyldihydrolipoylprotein + 5,6,7,8-Tetrahydrofolate -> Dihydrolipolprotein + 5,10-Methylenetetrahydrofolate + Ammonium  (cytosol)
   Genes: ERR2221392.contigs.RAST.CDS.2409 and ERR2221392.contigs.RAST.CDS.1888
   MetaNetX MNXR82977

9. glycine-cleavage complex, EC 1.8.1.4
   Dihydrolipolprotein + NAD+ -> H+ + Lipoylprotein + NADH  (cytosol)
   Genes: ERR2221392.contigs.RAST.CDS.985 or (ERR2221392.contigs.RAST.CDS.2409 and ERR2221392.contigs.RAST.CDS.2484) or (unknown gene and ERR2221392.contigs.RAST.CDS.2409 and unknown gene)
   MetaNetX MNXR2572

10. glycine C-acetyltransferase, EC 2.3.1.29
   Acetyl-CoA + Glycine <-> L-2-amino-3-oxobutanoic acid + CoA  (cytosol)
   Genes: ERR2221392.contigs.RAST.CDS.1725 or ERR2221392.contigs.RAST.CDS.2462
   MetaNetX MNXR69171

11. Threonine Synthase, EC 4.2.3.1
   H2O + O-phosphonato-L-homoserine(2-) -> phosphate + L-threonine  (cytosol)
   Genes: ERR2221392.contigs.RAST.CDS.2024
   KEGG R01466; MetaNetX MNXR104846

12. L-threonine dehydrogenase, EC 1.1.1.103
   NAD+ + L-threonine -> L-2-amino-3-oxobutanoic acid + H+ + NADH  (cytosol)
   Genes: ERR2221392.contigs.RAST.CDS.415
   MetaNetX MNXR69968

Genes: ERR2221392.contigs.RAST.CDS.2422, ERR2221392.contigs.RAST.CDS.2415, ERR2221392.contigs.RAST.CDS.2484, ERR2221392.contigs.RAST.CDS.2409, ERR2221392.contigs.RAST.CDS.1888, ERR2221392.contigs.RAST.CDS.985, ERR2221392.contigs.RAST.CDS.2085, ERR2221392.contigs.RAST.CDS.1725, ERR2221392.contigs.RAST.CDS.2462, ERR2221392.contigs.RAST.CDS.973, ERR2221392.contigs.RAST.CDS.538, ERR2221392.contigs.RAST.CDS.218, ERR2221392.contigs.RAST.CDS.974, ERR2221392.contigs.RAST.CDS.1024, ERR2221392.contigs.RAST.CDS.415, ERR2221392.contigs.RAST.CDS.2024